Arginine and proline metabolism in an organism or community that the file does not name
Subsystem of bg11-EX_photon_e478.046-control_0h_30Context_Model (extrevaro/e-merlin), a genome-scale metabolic model of an organism or community that the file does not name. It holds 29 reactions and 22 genes.
The model file names no subsystems; reactions are grouped by the subsystem or pathway that their identifiers have in BiGG, VMH, KEGG or MetaCyc, so a group may be only a fragment of its pathway.

reaction | equation | compartment | EC | gene rule | PMID
Aminobutyraldehyde dehydrogenase | H2O + NAD+ + 4-Aminobutanal => 2 H+ + NADH + 4-Aminobutanoate | cytosol | 1.2.1.-, 1.2.1.19, 1.2.1.3 | SGL_RS15360 | -
4-aminobutyrate transaminase | 4-Aminobutanoate + 2-Oxoglutarate => L-Glutamate + Succinic semialdehyde | cytosol | 2.6.1.19 | SGL_RS04875 | -
Acetylornithine transaminase | N2-Acetyl-L-ornithine + 2-Oxoglutarate <=> L-Glutamate + N-Acetyl-L-glutamate 5-semialdehyde | cytosol | 2.6.1.11 | SGL_RS04875 | -
N-acetyl-g-glutamyl-phosphate reductase | NADP+ + Phosphate + N-Acetyl-L-glutamate 5-semialdehyde <=> H+ + NADPH + N-Acetyl-L-glutamyl 5-phosphate | cytosol | 1.2.1.38 | SGL_RS15325 | -
N-acetylglutamate synthase | Acetyl-CoA + L-Glutamate => H+ + N-Acetyl-L-glutamate + CoA | cytosol | 2.3.1.1 | SGL_RS10330 | -
Acetylglutamate kinase | ATP C10H12N5O13P3 + N-Acetyl-L-glutamate => ADP C10H12N5O10P2 + N-Acetyl-L-glutamyl 5-phosphate | cytosol | 2.7.2.8 | SGL_RS05885 | -
Glutamate 5-kinase | ATP C10H12N5O13P3 + L-Glutamate => ADP C10H12N5O10P2 + L-Glutamate 5-phosphate | cytosol | 2.7.2.11 | SGL_RS04550 | -
Glutamate-5-semialdehyde dehydrogenase | H+ + NADPH + L-Glutamate 5-phosphate => NADP+ + Phosphate + L-Glutamate 5-semialdehyde | cytosol | 1.2.1.41 | SGL_RS14025 or SGL_RS14505 | -
L-glutamate 5-semialdehyde dehydratase (spontaneous) | L-Glutamate 5-semialdehyde => H2O + H+ + 1-Pyrroline-5-carboxylate | cytosol | - | - | -
Pyrroline-5-carboxylate reductase | 2 H+ + NADPH + 1-Pyrroline-5-carboxylate => NADP+ + L-Proline | cytosol | 1.5.1.2 | SGL_RS17305 | -
Proline dehydrogenase | FAD + L-Proline => H+ + FADH2 + 1-Pyrroline-5-carboxylate | cytosol | 1.5.-.-, 1.5.99.8 | SGL_RS11170 | -
Pyrroline-5-carboxylate reductase(nadh) | 2 H+ + NADH + 1-Pyrroline-5-carboxylate => NAD+ + L-Proline | cytosol | 1.5.1.2, 1.5.99.8 | SGL_RS17305 | -
1-pyrroline-5-carboxylate dehydrogenase | 2 H2O + NAD+ + 1-Pyrroline-5-carboxylate => H+ + NADH + L-Glutamate | cytosol | 1.2.1.88, 1.5.1.12 | SGL_RS11170 | -
Succinate-semialdehyde dehydrogenase (NADP) | H2O + NADP+ + Succinic semialdehyde <=> 2 H+ + NADPH + Succinate | cytosol | 1.2.1.16, 1.2.1.79 | SGL_RS12900 | -
Carbamoyl-phosphate synthase (glutamine-hydrolysing) | H2O + 2 ATP C10H12N5O13P3 + Bicarbonate + L-Glutamine => 2 ADP C10H12N5O10P2 + 2 H+ + Phosphate + L-Glutamate + Carbamoyl phosphate | cytosol | 6.3.5.5 | SGL_RS03590 and SGL_RS14530 and SGL_RS17390 | -
Ornithine carbamoyltransferase | Carbamoyl phosphate + Ornithine <=> H+ + Phosphate + L-Citrulline | cytosol | 2.1.3.3 | SGL_RS16800 | -
Argininosuccinate synthase | ATP C10H12N5O13P3 + L-Aspartate + L-Citrulline => H+ + Diphosphate + AMP C10H12N5O7P + N(omega)-(L-Arginino)succinate | cytosol | 6.3.4.5 | SGL_RS18195 | -
Argininosuccinate lyase | N(omega)-(L-Arginino)succinate <=> Fumarate + L-Arginine | cytosol | 4.3.2.1 | SGL_RS05520 | -
Arginine decarboxylase | H+ + L-Arginine => Agmatine + CO2 | cytosol | 4.1.1.19 | SGL_RS01915 and SGL_RS17330 | -
Agmatinase | H2O + Agmatine => Putrescine + Urea CH4N2O | cytosol | 3.5.3.11 | SGL_RS02550 | -
Spermidine synthase | Putrescine + S-Adenosylmethioninamine => H+ + 5-Methylthioadenosine + Spermidine | cytosol | 2.5.1.16 | - | -
5  methylthioadenosine phosphorylase | Phosphate + 5-Methylthioadenosine => Adenine + 5-Methylthio-5-deoxy-D-ribose 1-phosphate | cytosol | 2.4.2.28 | SGL_RS12240 | -
5-methylthioribose-1-phosphate isomerase | 5-Methylthio-5-deoxy-D-ribose 1-phosphate => 5-Methylthio-5-deoxy-D-ribulose 1-phosphate | cytosol | 5.3.1.23 | SGL_RS12395 | -
L hydroxyproline reductase  NAD | 2 H+ + NADH + L 1 Pyrroline 3 hydroxy 5 carboxylate C5H6NO3 => NAD+ + Trans 4 Hydroxy L proline C5H9NO3 | cytosol | 1.5.1.12, 1.5.1.2 | SGL_RS17305 | -
L hydroxyproline reductase  NADP | 2 H+ + NADPH + L 1 Pyrroline 3 hydroxy 5 carboxylate C5H6NO3 => NADP+ + Trans 4 Hydroxy L proline C5H9NO3 | cytosol | 1.5.1.12, 1.5.1.2 | SGL_RS17305 | -
Ornithine transaminase | 2-Oxoglutarate + Ornithine => L-Glutamate + L-Glutamate 5-semialdehyde | cytosol | 2.6.1.13 | SGL_RS04875 | -
N4 AcetylaminobutanalNAD oxidoreductase | H2O + NAD+ + N4 Acetylaminobutanal C6H11NO2 => 2 H+ + NADH + 4 Acetamidobutanoate C6H10NO3 | cytosol | 1.2.1.3 | SGL_RS15360 | -
Adenosylmethionine decarboxylase | H+ + S-Adenosyl-L-methionine => CO2 + S-Adenosylmethioninamine | cytosol | 4.1.1.50 | - | -
L-1-pyrroline-3-hydroxy-5-carboxylate dehydrogenase | 2 H2O + NAD+ + L 1 Pyrroline 3 hydroxy 5 carboxylate C5H6NO3 => H+ + NADH + L erythro 4 Hydroxyglutamate C5H8NO5 | cytosol | 1.2.1.88, 1.5.1, 1.5.1.12 | SGL_RS11170 | -